Pathway: Inositol phosphate metabolism - Marinomonas sp. RS-M-Aa-14
KEGG pathway mrsm00562
Organism: Marinomonas sp. RS-M-Aa-14 (Prokaryotes > Bacteria > other Gammaproteobacteria > Marinomonas)
The steps and any description are KEGG's general ones. This genome's genes are matched to them by orthology.
Only part of this genome's gene assignments is listed here.
Class: Metabolism > Carbohydrate metabolism

Reactions
2-Deoxy-5-keto-D-gluconic acid => 2-Deoxy-5-keto-D-gluconic acid 6-phosphate. 2-Deoxy-5-keto-D-gluconic acid + ATP <=> 2-Deoxy-5-keto-D-gluconic acid 6-phosphate + ADP (R05661, EC 2.7.1.92). Catalysed by 5-dehydro-2-deoxygluconokinase: iolC (ACJ3XJ_14070).
